Alanine and aspartate metabolism in Acinetobacter baumannii NIPH 60
Subsystem of AGORA2 Acinetobacter baumannii NIPH 60, a genome-scale metabolic model of Acinetobacter baumannii NIPH 60, version 2.01. It holds 10 reactions and 20 genes.

reaction | equation | compartment | EC | gene rule | PMID
Alanine Racemase | L-alanine <=> D-alanine | cytosol | 5.1.1.1 | 1217647.3.795.peg or 1217647.3.1664.peg or 1217647.3.2981.peg | -
D-alanine--D-alanine ligase (EC 6.3.2.4) | 2 D-alanine + ATP => ADP + D-Alanyl-D-alanine + H+ + phosphate | cytosol | 6.3.2.4 | - | -
D-Amino acid dehydrogenase | D-alanine + FAD + H2O => FADH2 + Ammonium + Pyruvate | cytosol | 1.4.99.1 | F961_RS22380 | -
ala-L[c]:3-oxopropanoate aminotransferase | 2-methyl-3-oxopropanoate + L-alanine <=> (S)-3-aminoisobutyric acid + Pyruvate | cytosol | 2.6.1.18 | F961_RS10970 | -
Argininosuccinate Lyase | N(omega)-(L-Arginino)succinate <=> L-arginine + Fumarate | cytosol | 4.3.2.1 | 1217647.3.2836_26.peg or 1217647.3.515_25.peg | -
Argininosuccinate Synthase | L-aspartate + ATP + L-citrulline => AMP + N(omega)-(L-Arginino)succinate + H+ + Diphosphate | cytosol | 6.3.4.5 | 1217647.3.1988_23.peg | -
Asparagine Synthase (Glutamine-Hydrolysing) | L-aspartate + ATP + L-glutamine + H2O => AMP + L-asparagine + L-glutamate + H+ + Diphosphate | cytosol | 6.3.5.4 | - | -
L-Asparagine Amidohydrolase / Cyanoamino Acid Metabolism / Nitrogen Metabolism Ec:3.5.1.1 Ec:3.5.1.38 | L-asparagine + H2O => L-aspartate + Ammonium | cytosol | 3.5.1.38 | 1217647.3.1528_15.peg or 1217647.3.2668_16.peg | -
L-aspartase | L-aspartate => Fumarate + Ammonium | cytosol | 4.3.1.1 | F961_RS13585 | -
Aspartate Transaminase | 2-Oxoglutarate + L-aspartate <=> L-glutamate + Oxaloacetate | cytosol | 2.6.1.1 | 1217647.3.1526.peg or 1217647.3.1563.peg or 1217647.3.1579.peg or 1217647.3.2877.peg or 1217647.3.3611.peg or 1217647.3.3674.peg or 1217647.3.447.peg or 1217647.3.667.peg or 1217647.3.995.peg | -